One subsystem of Path2Models BMID000000140978, a genome-scale metabolic model of Aster yellows witches'-broom phytoplasma (strain AYWB): 2 reactions and 1 gene.
The model assigns no subsystems; reactions are grouped by the KEGG pathway of their KEGG reaction, so a group may be only a fragment of its pathway. Arrows are two-way because the pipeline did not curate directions.

1. 5,10-Methylenetetrahydrofolate:glycine hydroxymethyltransferase, EC 2.1.2.1
   (6R)-5,10-methylenetetrahydrofolate + H2O + glycine <=> L-serine + (6S)-5,6,7,8-tetrahydrofolate  (intracellular)
   Genes: AYWB_538

2. L-Serine:glyoxylate aminotransferase, EC 2.6.1.45
   L-serine + glyoxylate <=> glycine + 3-hydroxypyruvate  (intracellular)
   Genes: AYWB_538

Subsystem: Glyoxylate and dicarboxylate metabolism